De Novo Triacylglycerol Biosynthesis TG(14:0/18:2(9Z,12Z)/20:0) (SMP0016603, PW017478)

Organism: Homo sapiens
Category: Metabolite Pathway / Metabolic

Steps
1. NADH + Dihydroxyacetone phosphate + Hydrogen Ion => NAD + Glycerol 3-phosphate; catalysed by Glycerol-3-phosphate dehydrogenase [NAD(+)], cytoplasmic (GPD1)
2. Tetradecanoyl-CoA + Glycerol 3-phosphate => Coenzyme A + LPA(14:0/0:0); catalysed by Glycerol-3-phosphate acyltransferase 1, mitochondrial (GPAM)
3. Linoleoyl-CoA + LPA(14:0/0:0) => Coenzyme A + PA(14:0/18:2(9Z,12Z)); catalysed by 1-acyl-sn-glycerol-3-phosphate acyltransferase alpha (AGPAT1)
4. Water + PA(14:0/18:2(9Z,12Z)) => DG(14:0/18:2(9Z,12Z)/0:0) + Phosphate; catalysed by Phosphatidate phosphatase LPIN1 (LPIN1)
5. Eicosanoyl-CoA + DG(14:0/18:2(9Z,12Z)/0:0) => Coenzyme A + TG(14:0/18:2(9Z,12Z)/20:0); catalysed by Diacylglycerol O-acyltransferase 1 (DGAT1)

Linked pathways
Glycolysis via Dihydroxyacetone phosphate

Proteins
Glycerol-3-phosphate acyltransferase 1, mitochondrial (GPAM, Q9HCL2); Glycerol-3-phosphate dehydrogenase [NAD(+)], cytoplasmic (GPD1, P21695); 1-acyl-sn-glycerol-3-phosphate acyltransferase alpha (AGPAT1, Q99943); Diacylglycerol O-acyltransferase 1 (DGAT1, O75907); Phosphatidate phosphatase LPIN1 (LPIN1, Q14693)

Metabolites
Coenzyme A; DG(14:0/18:2(9Z,12Z)/0:0); Dihydroxyacetone phosphate; Eicosanoyl-CoA; Glycerol 3-phosphate; Hydrogen Ion; LPA(14:0/0:0); Linoleoyl-CoA; NAD; NADH; PA(14:0/18:2(9Z,12Z)); Phosphate; TG(14:0/18:2(9Z,12Z)/20:0); Tetradecanoyl-CoA; Water

Summary
A triglyceride (TG, triacylglycerol, TAG, or triacylglyceride) is an ester derived from glycerol and three fatty acids. Triglycerides are the main constituents of body fat in humans and other animals, as well as vegetable fat. They are also present in the blood to enable the bidirectional transference of adipose fat and blood glucose from the liver, and are a major component of human skin oils. (Wikipedia) De novo biosynthesis of triglycerides is also known as the phosphatidic acid pathway, and it is mainly associated with the liver and adipose tissue. All membrane-localized enzymes are coloured dark green in the image. First, dihydroxyacetone phosphate (or glycerone phosphate) from glycolysis is used by the cytosolic enzyme glycerol-3-phosphate dehydrogenase [NAD(+)] to synthesize sn-glycerol 3-phosphate. Second, the mitochondrial outer membrane enzyme glycerol-3-phosphate acyltransferase esterifies an acyl-group to the sn-1 position of sn-glycerol 3-phosphate to form 1-acyl-sn-glycerol 3-phosphate (lysophosphatidic acid or LPA). The next three steps are localized to the endoplasmic reticulum membrane. The enzyme 1-acyl-sn-glycerol-3-phosphate acyltransferase converts LPA into phosphatidic acid (1,2-diacyl-sn-glycerol 3-phosphate) by esterifying an acyl-group to the sn-2 position of the glycerol backbone. Next, magnesium-dependent phosphatidate phosphatase catalyzes the conversion of phosphatidic acid into diacylglycerol. Last, the enzyme diacylglycerol O-acyltransferase synthesizes triacylglycerol from diacylglycerol and a fatty acyl-CoA.

References
PMID 18238778, PMID 21873652, PMID 16214399, PMID 8944226, PMID 24549054, PMID 7772607, PMID 14702039, PMID 17974005